Flavonoid, isoflavonoid, and polyphenol metabolism in Streptococcus sanguinis SK1087
Subsystem of AGORA2 Streptococcus sanguinis SK1087, a genome-scale metabolic model of Streptococcus sanguinis SK1087, version 2.01. It holds 16 reactions and 18 genes.

- S-Adenosyl-L-methionine + zymosterol <=> S-Adenosyl-L-homocysteine + Fecosterol + proton in the cytosol. S-Adenosyl-L-methionine:zymosterol C-methyltransferase, encoded by WP_002902863.1 or HMPREF9397_RS07650.
- S-Adenosyl-L-methionine + Cycloartenol <=> 24-Methylenecycloartanol + S-Adenosyl-L-homocysteine + proton in the cytosol. S-Adenosyl-L-methionine: Cycloartenol Methyltransferase, encoded by WP_002902863.1 or HMPREF9397_RS07650.
- Caffeoyl-CoA + Pelargonidin 3,5-di-beta-D-glucoside <=> Coenzyme A + proton + Pelargonidin 3-glucoside 5-caffeoylglucoside in the cytosol. hydroxycinnamoyl-CoA:anthocyanidin 3,5-diglucoside 5-O-glucoside-6-O-hydroxycinnamoyltransferase, encoded by HMPREF9397_RS10155.
- Caffeoyl-CoA + Delphinidin 3,5-diglucoside <=> Coenzyme A + Delphinidin 3-glucoside 5-caffoyl-glucoside + proton in the cytosol. hydroxycinnamoyl-CoA:anthocyanidin 3,5-diglucoside 5-O-glucoside-6-O-hydroxycinnamoyltransferase, encoded by HMPREF9397_RS10155.
- 4-coumaroyl-CoA(4-) + Pelargonidin 3,5-di-beta-D-glucoside <=> Pelargonidin 3-O-beta-D-glucoside 5-O-(6-coumaroyl-beta-D-glucoside) + Coenzyme A in the cytosol. hydroxycinnamoyl-CoA:anthocyanidin 3,5-diglucoside 5-O-glucoside-6-O-hydroxycinnamoyltransferase, encoded by HMPREF9397_RS10155.
- 4-coumaroyl-CoA(4-) + Delphinidin 3,5-diglucoside <=> Delphinidin 3-O-beta-D-glucoside 5-O-(6-coumaroyl-beta-D-glucoside) + Coenzyme A in the cytosol. hydroxycinnamoyl-CoA:anthocyanidin 3,5-diglucoside 5-O-glucoside-6-O-hydroxycinnamoyltransferase, encoded by HMPREF9397_RS10155.
- Caffeoyl-CoA + Cyanin <=> Cyanidin 3-glucoside 5-caffeoylglucoside + Coenzyme A + proton in the cytosol. hydroxycinnamoyl-CoA:anthocyanidin 3,5-diglucoside 5-O-glucoside-6-O-hydroxycinnamoyltransferase, encoded by HMPREF9397_RS10155.
- 4-coumaroyl-CoA(4-) + Cyanin <=> Cyanidin 3-O-beta-D-glucoside 5-O-(6-coumaroyl-beta-D-glucoside) + Coenzyme A in the cytosol. hydroxycinnamoyl-CoA:anthocyanidin 3,5-diglucoside 5-O-glucoside-6-O-hydroxycinnamoyltransferase, encoded by HMPREF9397_RS10155.
- 4-Methylumbelliferyl acetate + Water <=> Acetate + proton + Hymecromone in the cytosol. 4-Methylumbelliferyl-acetate acylhydrolase, encoded by WP_032913056.1.
- Nicotinamide adenine dinucleotide + (R)-Mandelate <=> Benzoylformate + proton + Nicotinamide adenine dinucleotide - reduced in the cytosol. (R)-mandelate:NAD+ 2-oxidoreductase, encoded by HMPREF9397_RS08040 or WP_032910421.1.
- Water + Nicotinamide adenine dinucleotide + (R)-(+)-Citronellal <=> Citronellate + 2 proton + Nicotinamide adenine dinucleotide - reduced in the cytosol. (R)-(+)-Citronellal:NAD+ Oxidoreductase, encoded by HMPREF9397_RS08040 or WP_032910421.1.
- Water + Nicotinamide adenine dinucleotide + (S)-3,7-Dimethyloct-6-enal <=> Citronellate + 2 proton + Nicotinamide adenine dinucleotide - reduced in the cytosol. (S)-(-)-Citronellal:NAD+ Oxidoreductase, encoded by HMPREF9397_RS08040 or WP_032910421.1.
- Nicotinamide adenine dinucleotide phosphate + Thiomorpholine 3-carboxylate <=> 3,4-Dehydrothiomorpholine-3-carboxylate + proton + Nicotinamide adenine dinucleotide phosphate - reduced in the cytosol. thiomorpholine-3-carboxylate:NADP+ 5,6-oxidoreductase, encoded by WP_002919049.1 or WP_002906610.1 or WP_002895223.1.
- Nicotinamide adenine dinucleotide + Thiomorpholine 3-carboxylate <=> 3,4-Dehydrothiomorpholine-3-carboxylate + proton + Nicotinamide adenine dinucleotide - reduced in the cytosol. thiomorpholine-3-carboxylate:NAD+ 5,6-oxidoreductase, encoded by WP_002895223.1 or WP_002919049.1 or WP_002906610.1.
- Violaxanthin <=> Neoxanthin in the cytosol. violaxanthin-neoxanthin isomerase (epoxide-opening), encoded by WP_002919915.1 or WP_002920353.1 or HMPREF9397_RS05830 or WP_002919644.1 or WP_002918714.1 or WP_002920202.1 or WP_002919422.1 or WP_002919643.1 or WP_002893724.1.
- 9-cis-Neoxanthin <=> 9-cis-Violaxanthin in the cytosol. violaxanthin-neoxanthin isomerase (epoxide-opening), encoded by WP_002918714.1 or WP_002920353.1 or WP_002919915.1 or HMPREF9397_RS05830 or WP_002919644.1 or WP_002919422.1 or WP_002919643.1 or WP_002893724.1 or WP_002920202.1.